One subsystem of AGORA2 Escherichia coli KTE197, a genome-scale metabolic model of Escherichia coli KTE197, version 2.01: 17 reactions and 29 genes.

- N-acetylneuraminate → N-acetyl-D-mannosamine + Pyruvate in the cytosol. N-Acetylneuraminate lyase (EC 4.1.3.3), encoded by (WP_000224714.1 or A155_RS02655) or (WP_000224714.1 or A155_RS02655). Rhea 23299; KEGG R01811; MetaNetX MNXR95296.
- N-acetyl-D-mannosamine + ATP → N-acetyl-D-mannosamine 6-phosphate(2-) + ADP + H+ in the cytosol. N-Acetyl-D-Mannosamine Kinase (EC 2.7.1.60), encoded by WP_000209011.1 or A155_RS02670. Rhea 25256; KEGG R02705; MetaNetX MNXR95805.
- N-acetyl-D-mannosamine 6-phosphate(2-) ⇌ N-acetyl-D-glucosamine 6-phosphate(2-) in the cytosol. N-acetylmannosamine 6-phosphate epimerase (EC 5.1.3.9), encoded by A155_RS02665. MetaNetX MNXR81674.
- N-acetyl-D-glucosamine 6-phosphate(2-) ⇌ N-Acetyl-D-glucosamine 1-phosphate in the cytosol. Phosphoacetylglucosamine Mutase (EC 5.4.2.3), encoded by WP_000090611.1 or WP_000816480.1 or A155_RS18360. MetaNetX MNXR95250.
- N-Acetyl-D-glucosamine 1-phosphate + H+ + UTP → Diphosphate + UDP-N-acetyl-alpha-D-glucosamine(2-) in the cytosol. UDP-N-Acetylglucosamine Diphosphorylase (EC 2.7.7.23), encoded by 1181743.3.4519_5_4.peg. MetaNetX MNXR105033.
- UDP-N-acetyl-alpha-D-glucosamine(2-) ⇌ UDP-N-acetyl-D-mannosamine in the cytosol. UDP-N-acetylglucosamine 2-epimerase (EC 5.1.3.14), encoded by WP_001340422.1 or A155_RS21345. MetaNetX MNXR55976.
- H2O + 2 NAD+ + UDP-N-acetyl-D-mannosamine → 3 H+ + 2 NADH + UDP-N-acetyl-D-mannosaminouronate in the cytosol. UDP-N-acetyl-D-mannosamine oxidoreductase (EC 1.1.1.336), encoded by WP_000006621.1 or A155_RS21340. MetaNetX MNXR55975.
- H2O + UDP-N-acetyl-alpha-D-glucosamine(2-) ⇌ N-acetyl-D-mannosamine + H+ + UDP in the cytosol. UDP-N-acetyl-D-glucosamine 2-epimerase (Hydrolysis) (EC 3.2.1.183, 5.1.3.14, 5.1.3.7), encoded by WP_001340422.1 or A155_RS21345. KEGG R00414; MetaNetX MNXR105025.
- UDP-N-acetyl-alpha-D-glucosamine(2-) ⇌ UDP-N-acetyl-D-galactosamine(2-) in the cytosol. UDP-N-Acetylglucosamine 4-Epimerase (EC 5.1.3.7), encoded by A155_RS14620 or (A155_RS14620 or WP_001265438.1). MetaNetX MNXR55978.
- (R)-3-Hydroxytetradecanoyl-[acyl-carrier protein] + UDP-N-acetyl-alpha-D-glucosamine(2-) ⇌ acyl carrier protein + UDP-3-O-(3-hydroxytetradecanoyl)-N-acetylglucosamine in the cytosol. UDP-N-acetylglucosamine acyltransferase (EC 2.3.1.129), encoded by WP_000565966.1 or A155_RS17405. MetaNetX MNXR38095.
- Phosphoenolpyruvate + UDP-N-acetyl-alpha-D-glucosamine(2-) ⇌ phosphate + UDP-N-acetyl-3-O-(1-carboxyvinyl)-D-glucosamine in the cytosol. UDP-N-acetylglucosamine 1-carboxyvinyltransferase (EC 2.5.1.7), encoded by A155_RS02830 or WP_000357259.1. MetaNetX MNXR55980.
- N-acetyl-D-glucosamine 6-phosphate(2-) + H2O → Acetate + D-Glucosamine 6-phosphate in the cytosol. N-Acetylglucosamine-6-Phosphate Deacetylase (EC 3.5.1.25), encoded by A155_RS15000 or WP_000271153.1 or WP_001326623.1. Rhea 22939; KEGG R02059; MetaNetX MNXR95528.
- D-Glucosamine 6-phosphate + H2O → D-Fructose 6-phosphate + Ammonium in the cytosol. Glucosamine-6-Phosphate Deaminase (EC 3.5.99.6), encoded by A155_RS14995 or WP_001237071.1 or WP_000766900.1. Rhea 12175; KEGG R00765; MetaNetX MNXR99905.
- D-Fructose 6-phosphate + L-glutamine → D-Glucosamine 6-phosphate + L-glutamate in the cytosol. Glutamine-Fructose-6-Phosphate Transaminase (EC 2.6.1.16), encoded by 1181743.3.4518.peg. MetaNetX MNXR100107.
- N,N-diacetylchitobiose + H2O ⇌ 2 N-acetyl-D-glucosamine in the cytosol. Hexosaminidase (EC 3.2.1.52), encoded by WP_000529320.1. MetaNetX MNXR5635.
- UDP-glucosamine ⇌ UDP-galactosamine in the cytosol. UDPglucosamine 4-epimerase, encoded by WP_001265438.1 or A155_RS14620.
- ATP + D-Glucosamine → ADP + D-Glucosamine 6-phosphate + H+ in the cytosol. Hexokinase (D-Glucosamine:ATP) (EC 2.7.1.1, 2.7.1.8), encoded by WP_001208118.1 or A155_RS07705. Rhea 10951; KEGG R01961; MetaNetX MNXR100613.

Subsystem: Aminosugar metabolism